Cardiolipin Biosynthesis CL(20:5(5Z,8Z,11Z,14Z,17Z)/18:4(6Z,9Z,12Z,15Z)/18:0/18:2(9Z,12Z)) (SMP0244494)

Organism: Homo sapiens
Category: Metabolite Pathway / Metabolic

Summary:
Cardiolipin (CL) is an important component of the inner mitochondrial membrane where it constitutes about 20% of the total lipid composition. It is essential for the optimal function of numerous enzymes that are involved in mitochondrial energy metabolism (Wikipedia). Cardiolipin biosynthesis occurs mainly in the mitochondria, but there also exists an alternative synthesis route for CDP-diacylglycerol that takes place in the endoplasmic reticulum. This second route may supplement this pathway. All membrane-localized enzymes are coloured dark green in the image. First, dihydroxyacetone phosphate (or glycerone phosphate) from glycolysis is used by the cytosolic enzyme glycerol-3-phosphate dehydrogenase [NAD(+)] to synthesize sn-glycerol 3-phosphate. Second, the mitochondrial outer membrane enzyme glycerol-3-phosphate acyltransferase esterifies an acyl-group to the sn-1 position of sn-glycerol 3-phosphate to form 1-acyl-sn-glycerol 3-phosphate (lysophosphatidic acid or LPA). Third, the enzyme 1-acyl-sn-glycerol-3-phosphate acyltransferase converts LPA into phosphatidic acid (PA or 1,2-diacyl-sn-glycerol 3-phosphate) by esterifying an acyl-group to the sn-2 position of the glycerol backbone. PA is then transferred to the inner mitochondrial membrane to continue cardiolipin synthesis. Fourth, magnesium-dependent phosphatidate cytidylyltransferase catalyzes the conversion of PA into CDP-diacylglycerol. Fifth, CDP-diacylglycerol--glycerol-3-phosphate 3-phosphatidyltransferase synthesizes phosphatidylglycerophosphate (PGP). Sixth, phosphatidylglycerophosphatase and protein-tyrosine phosphatase dephosphorylates PGP to form phosphatidylglycerol (PG). Last, cardiolipin synthase catalyzes the synthesis of cardiolipin by transferring a phosphatidyl group from a second CDP-diacylglycerol to PG. It requires a divalent metal cation cofactor.

Reactions among these elements:
1. Dihydroxyacetone phosphate + NADH => Glycerol 3-phosphate + NAD; catalysed by Glycerol-3-phosphate dehydrogenase [NAD(+)], cytoplasmic (GPD1)
2. Eicosapentaenoyl-CoA + Glycerol 3-phosphate => Coenzyme A + LysoPA(20:5(5Z,8Z,11Z,14Z,17Z)/0:0); catalysed by Glycerol-3-phosphate acyltransferase (GPAM)

Proteins:
Glycerol-3-phosphate dehydrogenase [NAD(+)], cytoplasmic (GPD1, P21695); 1-Acyl-sn-glycerol-3-phosphate acyltransferase epsilon (AGPAT5, Q9NUQ2); Phosphatidate cytidylyltransferase 2 (CDS2, O95674); CDP-diacylglycerol--glycerol-3-phosphate 3-phosphatidyltransferase, mitochondrial (PGS1, Q32NB8); Phosphatidylglycerophosphatase and protein-tyrosine phosphatase 1 (PTPMT1, Q8WUK0); Cardiolipin synthase (CRLS1, Q9UJA2); Glycerol-3-phosphate acyltransferase

Genes in the diagram:
GPAM

Metabolites:
CDP-DG(18:0/18:2(9Z,12Z)); Coenzyme A; Cytidine monophosphate; Cytidine triphosphate; Dihydroxyacetone phosphate; Eicosapentaenoyl-CoA; Glycerol 3-phosphate; Hydrogen Ion; LysoPA(20:5(5Z,8Z,11Z,14Z,17Z)/0:0); NAD; NADH; PA(20:5(5Z,8Z,11Z,14Z,17Z)/18:4(6Z,9Z,12Z,15Z)); PG(16:0/16:0); Phosphate; Pyrophosphate; Stearidonoyl-CoA; Water

References:
PMID 16678169, PMID 21173190, PMID 22409430, PMID 18238778, PMID 16460752, PMID 24549054, PMID 7772607, PMID 14702039, PMID 17974005